blankName (saracardoso/Metabolic_Models): Fatty acid biosynthesis (even-chain)
Organism: Homo sapiens
30 reactions and 6 genes.

reaction | equation | compartment | EC | gene rule | PMID
MAR02152 | acetyl-[ACP] + H+ + malonyl-[ACP] => [ACP] + acetoacetyl-[ACP] + CO2 | cytosol | 2.3.1.85, 2.3.1.179 | OXSM or FASN | 11750882, 4452359, 6137188, 7567999, 7834997, 8962082
MAR02153 | acetoacetyl-[ACP] + H+ + NADPH => (R)-3-hydroxybutanoyl-[ACP] + NADP+ | cytosol | 2.3.1.85, 2.3.1.86, 1.1.1.100 | FASN | 11750882, 4452359, 6137188, 7567999, 7834997, 8962082
MAR02154 | (R)-3-hydroxybutanoyl-[ACP] => but-2-enoyl-[ACP] + H2O | cytosol | 2.3.1.85, 4.2.1.59 | FASN | 6137188, 8962082
MAR02155 | but-2-enoyl-[ACP] + H+ + NADPH => butyryl-[ACP] + NADP+ | cytosol | 2.1.3.85, 1.3.1.39 | PECR or MECR or FASN | -
MAR02156 | butyryl-[ACP] + H+ + malonyl-[ACP] => [ACP] + 3-oxohexanoyl-[ACP] + CO2 | cytosol | 2.3.1.85, 2.3.1.41, 2.3.1.179 | OXSM or FASN | 11750882, 4452359, 6137188, 7567999, 7834997, 8962082
MAR02157 | 3-oxohexanoyl-[ACP] + H+ + NADPH => D-3-hydroxyhexanoyl-[ACP] + NADP+ | cytosol | 2.3.1.85, 2.3.1.86, 1.1.1.100 | FASN | 11750882, 4452359, 6137188, 7567999, 7834997, 8962082
MAR02158 | D-3-hydroxyhexanoyl-[ACP] => (2E)-hexenoyl-[ACP] + H2O | cytosol | 2.3.1.85, 4.2.1.59 | FASN | 7567999
MAR02159 | (2E)-hexenoyl-[ACP] + H+ + NADPH => hexanoyl-[ACP] + NADP+ | cytosol | 2.3.1.85, 1.3.1.39 | FASN | 7567999
MAR02160 | H+ + hexanoyl-[ACP] + malonyl-[ACP] => [ACP] + 3-oxooctanoyl-[ACP] + CO2 | cytosol | 2.3.1.85, 2.3.1.41, 2.3.1.179 | OXSM or FASN | 11750882, 4452359, 6137188, 7567999, 7834997, 8962082
MAR02161 | 3-oxooctanoyl-[ACP] + H+ + NADPH => (R)-3-hydroxyoctanoyl-[ACP] + NADP+ | cytosol | 2.3.1.85, 2.3.1.86, 1.1.1.100 | FASN | 11750882, 4452359, 6137188, 7567999, 7834997, 8962082
MAR02162 | (R)-3-hydroxyoctanoyl-[ACP] => (2E)-octenoyl-[ACP] + H2O | cytosol | 2.3.1.85, 4.2.1.59 | FASN | 7567999
MAR02163 | (2E)-octenoyl-[ACP] + H+ + NADPH => NADP+ + octanoyl-[ACP] | cytosol | 2.3.1.85, 1.3.1.39 | FASN | 7567999
MAR02164 | H+ + malonyl-[ACP] + octanoyl-[ACP] => [ACP] + 3-oxodecanoyl-[ACP] + CO2 | cytosol | 2.3.1.85, 2.3.1.41, 2.3.1.179 | OXSM or FASN | 11750882, 4452359, 6137188, 7567999, 7834997, 8962082
MAR02165 | 3-oxodecanoyl-[ACP] + H+ + NADPH => (R)-3-hydroxydecanoyl-[ACP] + NADP+ | cytosol | 2.3.1.85, 2.3.1.86, 1.1.1.100 | FASN | 11750882, 4452359, 6137188, 7567999, 7834997, 8962082
MAR02166 | (R)-3-hydroxydecanoyl-[ACP] => (2E)-decenoyl-[ACP] + H2O | cytosol | 2.3.1.85, 4.2.1.59 | FASN | 7567999
MAR02167 | (2E)-decenoyl-[ACP] + H+ + NADPH => decanoyl-[ACP] + NADP+ | cytosol | 2.3.1.85, 1.3.1.39 | FASN | 7567999
MAR02168 | decanoyl-[ACP] + H+ + malonyl-[ACP] => [ACP] + 3-oxododecanoyl-[ACP] + CO2 | cytosol | 2.3.1.85, 2.3.1.41, 2.3.1.179 | OXSM or FASN | 11750882, 4452359, 6137188, 7567999, 7834997, 8962082
MAR02169 | 3-oxododecanoyl-[ACP] + H+ + NADPH => D-3-hydroxydodecanoyl-[ACP] + NADP+ | cytosol | 2.3.1.85, 2.3.1.86, 1.1.1.100 | FASN | 11750882, 4452359, 6137188, 7567999, 7834997, 8962082
MAR02170 | D-3-hydroxydodecanoyl-[ACP] => (2E)-dodecenoyl-[ACP] + H2O | cytosol | 2.3.1.85, 4.2.1.59 | FASN | 7567999
MAR02171 | (2E)-dodecenoyl-[ACP] + H+ + NADPH => dodecanoyl-[ACP] + NADP+ | cytosol | 2.3.1.85, 1.3.1.39 | FASN | 7567999
MAR02173 | dodecanoyl-[ACP] + H+ + malonyl-[ACP] => [ACP] + 3-oxotetradecanoyl-[ACP] + CO2 | cytosol | 2.3.1.85, 2.3.1.41, 2.3.1.179 | OXSM or FASN | 11750882, 4452359, 6137188, 7567999, 7834997, 8962082
MAR02174 | 3-oxotetradecanoyl-[ACP] + H+ + NADPH => HMA + NADP+ | cytosol | 2.3.1.85, 2.3.1.86, 1.1.1.100 | FASN | 11750882, 4452359, 6137188, 7567999, 7834997, 8962082
MAR02175 | HMA => (2E)-tetradecenoyl-[ACP] + H2O | cytosol | 2.3.1.85, 4.2.1.59 | FASN | 7567999
MAR02176 | (2E)-tetradecenoyl-[ACP] + H+ + NADPH => NADP+ + tetradecanoyl-[ACP] | cytosol | 2.3.1.85, 1.3.1.39 | FASN | 7567999
MAR02178 | H+ + malonyl-[ACP] + tetradecanoyl-[ACP] => [ACP] + 3-oxohexadecanoyl-[ACP] + CO2 | cytosol | 2.3.1.85, 2.3.1.41, 2.3.1.179 | OXSM or FASN | 11750882, 4452359, 6137188, 7567999, 7834997, 8962082
MAR02179 | 3-oxohexadecanoyl-[ACP] + H+ + NADPH => (R)-3-hydroxypalmitoyl-[ACP] + NADP+ | cytosol | 2.3.1.85, 2.3.1.86, 1.1.1.100 | FASN | 11750882, 4452359, 6137188, 7567999, 7834997, 8962082
MAR02180 | (R)-3-hydroxypalmitoyl-[ACP] => (2E)-hexadecenoyl-[ACP] + H2O | cytosol | 2.3.1.85, 4.2.1.59 | FASN | 7567999
MAR02181 | (2E)-hexadecenoyl-[ACP] + H+ + NADPH => hexadecanoyl-[ACP] + NADP+ | cytosol | 2.3.1.85, 1.3.1.39 | FASN | 7567999
MAR04156 | acetyl-CoA + ATP + HCO3- => ADP + H+ + malonyl-CoA + Pi | cytosol | 6.4.1.2 | ACACB or ACACA | 7732023, 16854592, 18455495, 10677481, 16721829, 17126822, 235695, 24055, 6116153, 6116159, 6116163, 6138355, 7732023, 9099716
MAR04295 | acetyl-CoA + ATP + HCO3- => ADP + H+ + malonyl-CoA + Pi | mitochondria | 6.4.1.2 | ACACB | 10677481, 16721829, 17126822, 235695, 24055, 6116153, 6116159, 6116163, 6138355, 7732023, 9099716

Genes: OXSM, FASN, PECR, MECR, ACACB, ACACA